Model Exported from COBRA Toolbox (duartetorreserick/Genome-scale_metabolic_reconstruction): pyridoxal 5'-phosphate salvage I
Organism: an organism or community that the file does not name
4 reactions and 3 genes.
The model file names no subsystems; reactions are grouped by the subsystem or pathway that their identifiers have in BiGG, VMH, KEGG or MetaCyc, so a group may be only a fragment of its pathway.

1. ATP:pyridoxal 5'-phosphotransferase (PYRAMKIN-RXN), EC 2.7.1.35
   ATP + pyridoxamine -> H+ + ADP + pyridoxamine 5'-phosphate  (cytosol)

2. ATP:pyridoxal 5'-phosphotransferase (PYRIDOXKIN-RXN), EC 2.7.1.35
   ATP + pyridoxal -> H+ + ADP + pyridoxal 5'-phosphate  (cytosol)
   Genes: G_PHVUL.001G232200

3. ATP:pyridoxal 5'-phosphotransferase (PNKIN-RXN), EC 2.7.1.35
   ATP + pyridoxine -> H+ + ADP + pyridoxine 5'-phosphate  (cytosol)

4. Pyridoxine 5-phosphate:oxygen oxidoreductase (deaminating) (PNPOXI-RXN), EC 1.4.3.5
   oxygen + pyridoxine 5'-phosphate -> pyridoxal 5'-phosphate + hydrogen peroxide  (cytosol)
   Genes: G_PHVUL.010G115400 or G_PHVUL.009G037700